Butanoate metabolism - Lacticaseibacillus paracasei ATCC 334
KEGG pathway lca00650
Organism: Lacticaseibacillus paracasei ATCC 334 (Prokaryotes > Bacteria > Bacilli > Lacticaseibacillus)
Derived from the reference map by orthology, which does not show that the pathway is active here.
Only part of this genome's gene assignments is listed here.
Class: Metabolism > Carbohydrate metabolism

Reactions:
- Acetyl-CoA <=> Acetoacetyl-CoA. 2 Acetyl-CoA <=> CoA + Acetoacetyl-CoA (R00238, EC 2.3.1.9). Catalysed by acetyl-CoA C-acetyltransferase: LSEI_1787.
- Acetoacetyl-CoA + Acetyl-CoA => (S)-3-Hydroxy-3-methylglutaryl-CoA. (S)-3-Hydroxy-3-methylglutaryl-CoA + CoA <=> Acetyl-CoA + H2O + Acetoacetyl-CoA (R01978, EC 2.3.3.10). Catalysed by hydroxymethylglutaryl-CoA synthase: LSEI_1785.
- Succinate semialdehyde => Succinate. Succinate semialdehyde + NAD+ + H2O <=> Succinate + NADH + H+ (R00713, EC 1.2.1.16). Catalysed by succinate-semialdehyde dehydrogenase / glutarate-semialdehyde dehydrogenase: LSEI_2278.
- Succinate semialdehyde => Succinate. Succinate semialdehyde + NADP+ + H2O <=> Succinate + NADPH + H+ (R00714, EC 1.2.1.16, 1.2.1.79). Catalysed by succinate-semialdehyde dehydrogenase / glutarate-semialdehyde dehydrogenase: LSEI_2278.
- Pyruvate => Acetyl-CoA. Acetyl-CoA + Formate <=> CoA + Pyruvate (R00212, EC 2.3.1.54). Catalysed by formate C-acetyltransferase: LSEI_1410.
- Pyruvate => (S)-2-Acetolactate. (S)-2-Acetolactate + CO2 <=> 2 Pyruvate (R00226, EC 2.2.1.6). Catalysed by acetolactate synthase I/II/III large subunit: LSEI_1841.
- (S)-2-Acetolactate => (R)-Acetoin. (S)-2-Acetolactate <=> (R)-Acetoin + CO2 (R02948, EC 4.1.1.5). Catalysed by acetolactate decarboxylase: LSEI_1840.
- Butanal => Butanoyl-CoA. Butanal + CoA + NAD+ <=> Butanoyl-CoA + NADH + H+ (R01172, EC 1.2.1.10). Catalysed by acetaldehyde dehydrogenase / alcohol dehydrogenase: LSEI_0775.
- Butanoyl-CoA <=> Butanoylphosphate. Butanoyl-CoA + Orthophosphate <=> CoA + Butanoylphosphate (R01174, EC 2.3.1.19). Catalysed by phosphate butyryltransferase: LSEI_1448.
- Butanoic acid <=> Butanoylphosphate. ATP + Butanoic acid <=> ADP + Butanoylphosphate (R01688, EC 2.7.2.7). Catalysed by butyrate kinase: LSEI_1447.
- Glutaconyl-1-CoA => Crotonoyl-CoA. Glutaconyl-1-CoA <=> Crotonoyl-CoA + CO2 (R03028, EC 1.3.8.6, 7.2.4.5). Catalysed by carboxybiotin decarboxylase: LSEI_1862; glutaconyl-CoA/methylmalonyl-CoA decarboxylase subunit gamma: LSEI_1863.
